Path2Models BMID000000142112: Taurine and hypotaurine metabolism
Organism: Geitlerinema sp. PCC 7407
4 reactions and 5 genes.
The model assigns no subsystems; reactions are grouped by the KEGG pathway of their KEGG reaction, so a group may be only a fragment of its pathway. Arrows are two-way because the pipeline did not curate directions.

- H2O + L-alanine zwitterion + NAD(+) <-> H(+) + NADH(2-) + NH4(+) + pyruvate in the intracellular. L-Alanine:NAD+ oxidoreductase (deaminating) (EC 1.4.1.1), encoded by GEI7407_1196. KEGG R00396.
- H2O + NAD(+) + L-glutamate <-> H(+) + NADH(2-) + NH4(+) + 2-oxoglutarate in the intracellular. L-glutamate:NAD+ oxidoreductase (deaminating) (EC 1.4.1.2, 1.4.1.3, 1.4.1.4), encoded by GEI7407_3679 or GEI7407_3704. KEGG R00243.
- taurine + (5-L-Glutamyl)-peptide <-> a peptide + 5-Glutamyl-taurine in the intracellular. (5-L-glutamyl)-peptide:taurine 5-glutamyltransferase (EC 2.3.2.2), encoded by GEI7407_3705. KEGG R01687.
- acetyl phosphate(2-) + ADP <-> acetate + ATP in the intracellular. ATP:acetate phosphotransferase (EC 2.7.2.1, 2.7.2.15), encoded by GEI7407_0479. KEGG R00315.